One subsystem of AGORA2 Escherichia coli 95 1288, a genome-scale metabolic model of Escherichia coli 95 1288, version 2.01: 24 reactions and 36 genes.

1. aconitase (half-reaction A, Citrate hydro-lyase), EC 4.2.1.3
   Citrate <=> cis-Aconitate + H2O  (cytosol)
   Genes: BE14_RS23655 or (BE14_RS16380 and BE14_RS16380)

2. aconitase (half-reaction B, Isocitrate hydro-lyase), EC 4.2.1.3
   cis-Aconitate + H2O <=> Isocitrate  (cytosol)
   Genes: BE14_RS23655 or (BE14_RS16380 and BE14_RS16380)

3. isocitrate dehydrogenase NAD irreversible
   Isocitrate + NAD+ => 2-Oxoglutarate + CO2 + NADH  (cytosol)

4. 2-oxoglutarate dehydrogenase, EC 1.2.4.2
   2-Oxoglutarate + H+ + Thiamine diphosphate => 3-Carboxy-1-hydroxypropyl-ThPP + CO2  (cytosol)
   Genes: 1005407.3.743_11.peg or 1005407.3.744_12.peg or 1005407.3.92_13.peg

5. 3-Carboxy-1-hydroxypropyl-ThPP:lipoamide, EC 1.2.4.2
   3-Carboxy-1-hydroxypropyl-ThPP + lipoamide <=> S-Succinyldihydrolipoamide + Thiamine diphosphate  (cytosol)
   Genes: 1005407.3.743_11.peg or 1005407.3.744_12.peg or 1005407.3.92_13.peg

6. Isocitrate Dehydrogenase (NADP), EC 1.1.1.42
   Isocitrate + NADP+ => 2-Oxoglutarate + CO2 + NADPH  (cytosol)
   Genes: 1005407.3.1353_7.peg

7. Isocitrate lyase, EC 4.1.3.1
   Isocitrate => glyoxylate + Succinate  (cytosol)
   Genes: 1005407.3.4494_41.peg

8. succinate dehydrogenase
   FAD + Succinate => FADH2 + Fumarate  (cytosol)

9. fumarate reductase, EC 1.3.99.1
   Fumarate + Menaquinol 8 => Menaquinone 8 + Succinate  (cytosol)
   Genes: 1005407.3.4655_26.peg or 1005407.3.4656_24.peg

10. succinate dehydrogenase (irreversible) (menaquinone8)
   Menaquinone 8 + Succinate => Fumarate + Menaquinol 8  (cytosol)
   Genes: 1005407.3.738_29.peg or 1005407.3.739_33.peg

11. fumarate reductase, EC 1.3.99.1
   2-Demethylmenaquinol 8 + Fumarate => 2-Demethylmenaquinone 8 + Succinate  (cytosol)
   Genes: 1005407.3.4655_26.peg or 1005407.3.4656_24.peg

12. succinate dehydrogenase (irreversible), EC 1.3.5.2
   Ubiquinone-8 + Succinate => Fumarate + Ubiquinol-8  (cytosol)
   Genes: 1005407.3.738_29.peg or 1005407.3.739_33.peg

13. fumarate reductase, EC 1.3.99.1
   Fumarate + Ubiquinol-8 => Ubiquinone-8 + Succinate  (cytosol)

14. succinyl-CoA synthetase (ADP-forming), EC 6.2.1.5
   ATP + CoA + Succinate <=> ADP + phosphate + Succinyl-CoA  (cytosol)
   Genes: 1005407.3.745_21.peg or 1005407.3.746_20.peg

15. succinyl-CoA:enzyme N6-(dihydrolipoyl)lysine S-succinyltransferase, irreversible
   dihydrolipoamide + Succinyl-CoA => S-Succinyldihydrolipoamide + CoA  (cytosol)
   Genes: 1005407.3.743_11.peg or 1005407.3.744_12.peg or 1005407.3.92_13.peg

16. Fumarase, EC 4.2.1.2
   Fumarate + H2O <=> L-malate  (cytosol)
   Genes: 1005407.3.1892_36.peg or 1005407.3.1893_34.peg or 1005407.3.4623_35.peg or 1005407.3.4641_36.peg or 1005407.3.750_37.peg

17. (S)-Malate:FAD oxidoreductase, irreversible
   FAD + L-malate => FADH2 + Oxaloacetate  (cytosol)
   Genes: WP_000758066.1 or BE14_RS11335

18. Malate Dehydrogenase, EC 1.1.1.299, 1.1.1.37
   L-malate + NAD+ <=> H+ + NADH + Oxaloacetate  (cytosol)
   Genes: 1005407.3.3635_38.peg

19. ITP oxaloacetate carboxy lyase adding ITP phosphoenolpyruvate forming, irreversible
   ITP(3-) + Oxaloacetate => CO2 + IDP(3-) + Phosphoenolpyruvate  (cytosol)
   Genes: BE14_RS04740

20. Oxaloacetate synthase, reversible, EC 2.3.3.1, 2.3.3.3, 4.1.3.7
   Citrate + CoA + H+ <=> Acetyl-CoA + H2O + Oxaloacetate  (cytosol)
   Genes: 1005407.3.737.peg

21. phosphoenolpyruvate carboxykinase, EC 4.1.1.49
   ATP + Oxaloacetate => ADP + CO2 + Phosphoenolpyruvate  (cytosol)
   Genes: BE14_RS06100

22. malic enzyme (NAD), EC 1.1.1.38
   L-malate + NAD+ => CO2 + NADH + Pyruvate  (cytosol)
   Genes: WP_000433455.1 or BE14_RS15490

23. Citrate Lyase, EC 4.1.3.6
   Citrate => Acetate + Oxaloacetate  (cytosol)
   Genes: BE14_RS21090 or BE14_RS21095 or BE14_RS21085

24. succinate dehyrdogenase, EC 1.3.99.1
   FADH2 + Ubiquinone-8 <=> FAD + Ubiquinol-8  (cytosol)
   Genes: ((BE14_RS20620 or BE14_RS01745) and (BE14_RS01740 or BE14_RS20625 or WP_000775540.1)) or BE14_RS0124500 or BE14_RS20630

Subsystem: Citric acid cycle